Pathway: Metabolic pathways - Neisseria lisongii (part 4 of 5)
KEGG pathway nls01100
Organism: Neisseria lisongii (Prokaryotes > Bacteria > Betaproteobacteria > Neisseria)
Genes are placed on KEGG's reference pathway by orthology. The organism may not use every step.

## GABA (gamma-Aminobutyrate) shunt (module M00027, partly present)
3. Succinate semialdehyde <=> Succinate. Succinate semialdehyde + NAD+ + H2O <=> Succinate + NADH + H+ (R00713, EC 1.2.1.16, 1.2.1.24). Catalysed by succinate-semialdehyde dehydrogenase / glutarate-semialdehyde dehydrogenase: PJU73_04835, PJU73_06990; succinate-semialdehyde dehydrogenase: PJU73_02945. Alternatively: Succinate semialdehyde + NADP+ + H2O <=> Succinate + NADPH + H+ (R00714, EC 1.2.1.16, 1.2.1.79). Catalysed by succinate-semialdehyde dehydrogenase / glutarate-semialdehyde dehydrogenase: PJU73_04835, PJU73_06990; succinate-semialdehyde dehydrogenase: PJU73_02945.

## Biotin biosynthesis, pimeloyl-ACP/CoA => biotin (module M00123, partly present)
1. Pimeloyl-[acyl-carrier protein] <=> 8-Amino-7-oxononanoate. Reaction R10124. No gene is listed for this step.
2. New starting compound: Pimeloyl-CoA <=> 8-Amino-7-oxononanoate. Reaction R03210. No gene is listed for this step.
3. 8-Amino-7-oxononanoate <=> 7,8-Diaminononanoate. S-Adenosyl-L-methionine + 8-Amino-7-oxononanoate <=> S-Adenosyl-4-methylthio-2-oxobutanoate + 7,8-Diaminononanoate (R03231, EC 2.6.1.62). Catalysed by adenosylmethionine---8-amino-7-oxononanoate aminotransferase: bioA (PJU73_01785).
4. 7,8-Diaminononanoate <=> Dethiobiotin. ATP + 7,8-Diaminononanoate + CO2 <=> ADP + Orthophosphate + Dethiobiotin (R03182, EC 6.3.3.3). Catalysed by dethiobiotin synthetase: bioD (PJU73_01790).
5. Dethiobiotin <=> Biotin. Dethiobiotin + Sulfur donor + 2 S-Adenosyl-L-methionine + 2 e- + 2 H+ <=> Biotin + 2 L-Methionine + 2 5'-Deoxyadenosine (R01078, EC 2.8.1.6). Catalysed by biotin synthase: bioB (PJU73_03470).

## Assimilatory sulfate reduction, sulfate => H2S (module M00176, partly present)
1. Sulfate <=> Adenylyl sulfate. ATP + Sulfate <=> Diphosphate + Adenylyl sulfate (R00529, EC 2.7.7.4). Catalysed by sulfate adenylyltransferase subunit 1: PJU73_04290; sulfate adenylyltransferase subunit 2: cysD (PJU73_03600).
2. Adenylyl sulfate <=> 3'-Phosphoadenylyl sulfate. Reaction R00509. No gene is listed for this step.
3. 3'-Phosphoadenylyl sulfate <=> Sulfite. Thioredoxin + 3'-Phosphoadenylyl sulfate <=> Thioredoxin disulfide + Sulfite + Adenosine 3',5'-bisphosphate (R02021, EC 1.8.4.8). Catalysed by phosphoadenosine phosphosulfate reductase: PJU73_03225.
4. Sulfite <=> Hydrogen sulfide. Hydrogen sulfide + 3 NADP+ + 3 H2O <=> Sulfite + 3 NADPH + 3 H+ (R00858, EC 1.8.1.2). Catalysed by sulfite reductase (NADPH) flavoprotein alpha-component: PJU73_05035; sulfite reductase (NADPH) hemoprotein beta-component: cysI (PJU73_05005).

## Isoleucine biosynthesis, pyruvate => 2-oxobutanoate (module M00535, partly present)
1. Pyruvate <=> (R)-2-Methylmalate. Reaction R07399. No gene is listed for this step.
2. (R)-2-Methylmalate <=> 2-Methylmaleate. (R)-2-Methylmalate <=> 2-Methylmaleate + H2O (R03896, EC 4.2.1.35). Catalysed by 3-isopropylmalate/(R)-2-methylmalate dehydratase large subunit: leuC; 3-isopropylmalate/(R)-2-methylmalate dehydratase small subunit: leuD.
3. 2-Methylmaleate <=> D-erythro-3-Methylmalate. 2-Methylmaleate + H2O <=> D-erythro-3-Methylmalate (R03898, EC 4.2.1.35). Catalysed by 3-isopropylmalate/(R)-2-methylmalate dehydratase large subunit: leuC; 3-isopropylmalate/(R)-2-methylmalate dehydratase small subunit: leuD.
4. D-erythro-3-Methylmalate <=> 2-Oxobutanoate. 2-Oxobutanoate + CO2 + NADH + H+ <=> D-erythro-3-Methylmalate + NAD+ (R00994, EC 1.1.1.85). Catalysed by 3-isopropylmalate dehydrogenase: leuB.

## Cysteine biosynthesis, methionine => cysteine (module M00609, partly present)
1. L-Methionine <=> S-Adenosyl-L-methionine. Orthophosphate + Diphosphate + S-Adenosyl-L-methionine <=> ATP + L-Methionine + H2O (R00177, EC 2.5.1.6). Catalysed by S-adenosylmethionine synthetase: metK (PJU73_00590).
2. S-Adenosyl-L-methionine <=> S-Adenosyl-L-homocysteine. Reaction R10404. No gene is listed for this step.
3. S-Adenosyl-L-homocysteine <=> S-Ribosyl-L-homocysteine. S-Adenosyl-L-homocysteine + H2O <=> S-Ribosyl-L-homocysteine + Adenine (R00194, EC 3.2.2.9). Catalysed by adenosylhomocysteine nucleosidase: mtnN (PJU73_04565).
4. S-Ribosyl-L-homocysteine <=> L-Homocysteine. S-Ribosyl-L-homocysteine <=> (S)-4,5-Dihydroxypentane-2,3-dione + L-Homocysteine (R01291, EC 4.4.1.21). Catalysed by S-ribosylhomocysteine lyase: luxS (PJU73_00050).
5. L-Homocysteine <=> L-Cystathionine. Reaction R10305. No gene is listed for this step.
6. L-Cystathionine <=> L-Cysteine. Reaction R01001. No gene is listed for this step.

## Thiamine salvage pathway, HMP/HET => TMP (module M00899, partly present)
1. 5-(2-Hydroxyethyl)-4-methylthiazole <=> 4-Methyl-5-(2-phosphooxyethyl)thiazole. Reaction R04448. No gene is listed for this step.
2. New starting compound: 4-Amino-5-hydroxymethyl-2-methylpyrimidine <=> 4-Amino-2-methyl-5-(phosphooxymethyl)pyrimidine. ATP + 4-Amino-5-hydroxymethyl-2-methylpyrimidine <=> ADP + 4-Amino-2-methyl-5-(phosphooxymethyl)pyrimidine (R03471, EC 2.7.1.49). Catalysed by hydroxymethylpyrimidine/phosphomethylpyrimidine kinase: thiD.
3. 4-Amino-2-methyl-5-(phosphooxymethyl)pyrimidine <=> 4-Amino-5-hydroxymethyl-2-methylpyrimidine diphosphate. Reaction R04509 (thiD), as in step 7 of module M00895.
4. 4-Amino-5-hydroxymethyl-2-methylpyrimidine diphosphate + 4-Methyl-5-(2-phosphooxyethyl)thiazole <=> Thiamin monophosphate. 4-Amino-5-hydroxymethyl-2-methylpyrimidine diphosphate + 4-Methyl-5-(2-phosphooxyethyl)thiazole <=> Diphosphate + Thiamin monophosphate (R03223, EC 2.5.1.3). Catalysed by thiamine-phosphate pyrophosphorylase: thiE.

## Serine biosynthesis, glycerate-3P => serine (module M00020, partly present)
1. 3-Phospho-D-glycerate <=> 3-Phosphonooxypyruvate. Reaction R01513. No gene is listed for this step.
2. 3-Phosphonooxypyruvate <=> O-Phospho-L-serine. O-Phospho-L-serine + 2-Oxoglutarate <=> 3-Phosphonooxypyruvate + L-Glutamate (R04173, EC 2.6.1.52). Catalysed by phosphoserine aminotransferase: serC.
3. O-Phospho-L-serine <=> L-Serine. O-Phospho-L-serine + H2O <=> L-Serine + Orthophosphate (R00582, EC 3.1.3.3). Catalysed by phosphoserine phosphatase: serB (PJU73_01160).

## C10-C20 isoprenoid biosynthesis, bacteria (module M00364, partly present)
1. Dimethylallyl diphosphate + Isopentenyl diphosphate <=> Geranyl diphosphate. Dimethylallyl diphosphate + Isopentenyl diphosphate <=> Diphosphate + Geranyl diphosphate (R01658, EC 2.5.1.1). Catalysed by farnesyl diphosphate synthase: PJU73_07900.
2. Geranyl diphosphate + Isopentenyl diphosphate <=> trans,trans-Farnesyl diphosphate. Geranyl diphosphate + Isopentenyl diphosphate <=> Diphosphate + trans,trans-Farnesyl diphosphate (R02003, EC 2.5.1.10). Catalysed by farnesyl diphosphate synthase: PJU73_07900.
3. trans,trans-Farnesyl diphosphate + Isopentenyl diphosphate <=> Geranylgeranyl diphosphate. Reaction R02061. No gene is listed for this step.

## Galactose degradation, Leloir pathway, galactose => alpha-D-glucose-1P (module M00632, partly present)
1. D-Galactose <=> alpha-D-Galactose (R10619, EC 5.1.3.3). Catalysed by aldose 1-epimerase: PJU73_03540.
2. alpha-D-Galactose <=> alpha-D-Galactose 1-phosphate. Reaction R01092. No gene is listed for this step.
3. alpha-D-Galactose 1-phosphate + UDP-glucose <=> UDP-alpha-D-galactose + D-Glucose 1-phosphate. Reaction R00955. No gene is listed for this step.
4. UDP-alpha-D-galactose <=> UDP-glucose. UDP-glucose <=> UDP-alpha-D-galactose (R00291, EC 5.1.3.2). Catalysed by UDP-glucose 4-epimerase: galE (PJU73_09315).

## Hydroxyproline degradation, trans-4-hydroxy-L-proline => 2-oxoglutarate (module M00948, partly present)
1. Hydroxyproline <=> cis-4-Hydroxy-D-proline (R03296, EC 5.1.1.8). Catalysed by 4-hydroxyproline epimerase: PJU73_00905.
2. cis-4-Hydroxy-D-proline <=> 1-Pyrroline-4-hydroxy-2-carboxylate. cis-4-Hydroxy-D-proline + Acceptor <=> 1-Pyrroline-4-hydroxy-2-carboxylate + Reduced acceptor (R11428, EC 1.5.99.-). Catalysed by D-hydroxyproline dehydrogenase: PJU73_00910.
3. 1-Pyrroline-4-hydroxy-2-carboxylate <=> 2,5-Dioxopentanoate. Reaction R02280. No gene is listed for this step.
4. 2,5-Dioxopentanoate <=> 2-Oxoglutarate. Reaction R00264. No gene is listed for this step.

## Guanine ribonucleotide degradation, GMP => Urate (module M00959, partly present)
1. GMP <=> Guanosine. GMP + H2O <=> Guanosine + Orthophosphate (R01227, EC 3.1.3.5). Catalysed by 5'/3'-nucleotidase: surE.
2. Guanosine <=> Guanine. Guanosine + Orthophosphate <=> Guanine + alpha-D-Ribose 1-phosphate (R02147, EC 2.4.2.1). Catalysed by purine-nucleoside/S-methyl-5'-thioadenosine phosphorylase / adenosine deaminase: pgeF.
3. Guanine <=> Xanthine. Reaction R01676. No gene is listed for this step.
4. Xanthine <=> Urate. Reaction R02103 or R02107. No gene is listed for this step.

## GDP-DDmanHep biosynthesis, sedoheptulose-7P => GDP-DDmanHep (module M01028, partly present)
1. Sedoheptulose 7-phosphate <=> D-glycero-alpha-D-manno-Heptose 7-phosphate (R09769, EC 5.3.1.28). Catalysed by D-sedoheptulose 7-phosphate isomerase: PJU73_07305.
2. D-glycero-alpha-D-manno-Heptose 7-phosphate <=> D-glycero-alpha-D-manno-Heptose 1,7-bisphosphate. Reaction R09770. No gene is listed for this step.
3. D-glycero-alpha-D-manno-Heptose 1,7-bisphosphate <=> D-glycero-alpha-D-manno-Heptose 1-phosphate. D-glycero-alpha-D-manno-Heptose 1,7-bisphosphate + H2O <=> D-glycero-alpha-D-manno-Heptose 1-phosphate + Orthophosphate (R09771, EC 3.1.3.83). Catalysed by D-glycero-D-manno-heptose 1,7-bisphosphate phosphatase: gmhB.
4. D-glycero-alpha-D-manno-Heptose 1-phosphate <=> GDP-D-glycero-alpha-D-manno-heptose. Reaction R09772. No gene is listed for this step.

## Further reactions
* 3-Oxopropanoate <=> 3-Hydroxypropanoate. 3-Hydroxypropanoate + NADP+ <=> 3-Oxopropanoate + NADPH + H+ (R09289, EC 1.1.1.-). Catalysed by 3-hydroxy acid dehydrogenase / malonic semialdehyde reductase: PJU73_02325.
* (3S)-Citramalyl-CoA <=> Acetyl-CoA + Pyruvate (R00237, EC 4.1.3.25). Catalysed by (S)-citramalyl-CoA lyase: PJU73_00930.
* 2-Hydroxymuconate <=> gamma-Oxalocrotonate (R03966, EC 5.3.2.6). Catalysed by 4-oxalocrotonate tautomerase: PJU73_02545, PJU73_02825.
* 2-Hydroxy-5-methyl-cis,cis-muconate <=> 2-Oxo-5-methyl-cis-muconate (R05389, EC 5.3.2.6). Catalysed by 4-oxalocrotonate tautomerase: PJU73_02545, PJU73_02825.
* 2-Oxoglutarate <=> L-Glutamate. L-Glutamate + NADP+ + H2O <=> 2-Oxoglutarate + Ammonia + NADPH + H+ (R00248, EC 1.4.1.4). Catalysed by glutamate dehydrogenase (NADP+): gdhA (PJU73_00650).
* S-Adenosylmethioninamine <=> 5'-Methylthioadenosine. S-Adenosylmethioninamine + Putrescine <=> 5'-Methylthioadenosine + Spermidine (R01920, EC 2.5.1.16). Catalysed by spermidine synthase: PJU73_03045.
* 5'-Methylthioadenosine <=> 5-Methylthio-D-ribose. 5'-Methylthioadenosine + H2O <=> Adenine + 5-Methylthio-D-ribose (R01401, EC 3.2.2.9). Catalysed by adenosylhomocysteine nucleosidase: mtnN.
* 5'-Methylthioadenosine <=> S-Methyl-5-thio-D-ribose 1-phosphate. 5'-Methylthioadenosine + Orthophosphate <=> Adenine + S-Methyl-5-thio-D-ribose 1-phosphate (R01402, EC 2.4.2.28). Catalysed by purine-nucleoside/S-methyl-5'-thioadenosine phosphorylase / adenosine deaminase: pgeF.
* 4-Methylthio-2-oxobutanoic acid <=> L-Methionine. 4-Methylthio-2-oxobutanoic acid + L-Glutamate <=> L-Methionine + 2-Oxoglutarate (R07396, EC 2.6.1.57). Catalysed by aromatic-amino-acid transaminase: PJU73_01260.
* Geranylgeranyl diphosphate <=> Prephytoene diphosphate. 2 Geranylgeranyl diphosphate <=> Diphosphate + Prephytoene diphosphate (R02065, EC 2.5.1.32). Catalysed by 15-cis-phytoene synthase: hpnD (PJU73_02485).
* Prephytoene diphosphate <=> 15-cis-Phytoene. Prephytoene diphosphate <=> Diphosphate + 15-cis-Phytoene (R04218, EC 2.5.1.32). Catalysed by 15-cis-phytoene synthase: hpnD.
* trans-Anhydromevalonate 5-phosphate <=> Isopentenyl phosphate. trans-Anhydromevalonate 5-phosphate <=> Isopentenyl phosphate + CO2 (R12895, EC 4.1.1.126). Catalysed by flavin prenyltransferase: PJU73_09065.
* 2-Phosphoglycolate <=> Glycolate. 2-Phosphoglycolate + H2O <=> Glycolate + Orthophosphate (R01334, EC 3.1.3.18). Catalysed by phosphoglycolate phosphatase: PJU73_05315, PJU73_07545.
* Demethylmenaquinol <=> Menaquinol. Demethylmenaquinol + S-Adenosyl-L-methionine <=> Menaquinol + S-Adenosyl-L-homocysteine (R09736, EC 2.1.1.163). Catalysed by demethylmenaquinone methyltransferase / 2-methoxy-6-polyprenyl-1,4-benzoquinol methylase: ubiE.
* Coproporphyrin III <=> Fe-coproporphyrin III. Fe-coproporphyrin III + 2 H+ <=> Coproporphyrin III + Fe2+ (R11329, EC 4.99.1.9). Catalysed by protoporphyrin/coproporphyrin ferrochelatase: hemH.
* Nicotinate D-ribonucleotide <=> Deamino-NAD+. ATP + Nicotinate D-ribonucleotide <=> Diphosphate + Deamino-NAD+ (R03005, EC 2.7.7.18). Catalysed by nicotinate-nucleotide adenylyltransferase: nadD (PJU73_08895).
* Deamino-NAD+ <=> NAD+. ATP + Deamino-NAD+ + Ammonia <=> AMP + Diphosphate + NAD+ (R00189, EC 6.3.1.5). Catalysed by NAD+ synthase: nadE (PJU73_01515).
* L-Leucine <=> 4-Methyl-2-oxopentanoate. L-Leucine + 2-Oxoglutarate <=> 4-Methyl-2-oxopentanoate + L-Glutamate (R01090, EC 2.6.1.42). Catalysed by branched-chain amino acid aminotransferase: ilvE.
* D-Mannose 6-phosphate <=> D-Mannose 1-phosphate (R01818, EC 5.4.2.8). Catalysed by phosphomannomutase / phosphoglucomutase: PJU73_03550.
* Oxaloacetate <=> L-Aspartate. L-Aspartate + 2-Oxoglutarate <=> Oxaloacetate + L-Glutamate (R00355, EC 2.6.1.1). Catalysed by aspartate aminotransferase: PJU73_02035.
* Pyruvate <=> L-Alanine. L-Alanine + 2-Oxoglutarate <=> Pyruvate + L-Glutamate (R00258, EC 2.6.1.2). Catalysed by alanine-synthesizing transaminase: PJU73_03960.
* Anthraniloyl-CoA <=> 2-Methylquinolin-4-ol. Anthraniloyl-CoA + 2 Malonyl-CoA <=> 2-Methylquinolin-4-ol + 3 CO2 + 3 CoA (R12049, EC 2.3.1.-). Catalysed by acyl carrier protein: PJU73_02645, PJU73_02650, PJU73_02740, acpP (PJU73_06550).
* Indoleglycerol phosphate <=> Indole. Indoleglycerol phosphate <=> Indole + D-Glyceraldehyde 3-phosphate (R02340, EC 4.2.1.20). Catalysed by tryptophan synthase alpha chain: trpA; tryptophan synthase beta chain: trpB.
* Acetate <=> Acetyl phosphate. ATP + Acetate <=> ADP + Acetyl phosphate (R00315, EC 2.7.2.1). Catalysed by acetate kinase: PJU73_02260.
* 5,10-Methylenetetrahydrofolate <=> 5-Methyltetrahydrofolate. 5-Methyltetrahydrofolate + NAD+ <=> 5,10-Methylenetetrahydrofolate + NADH + H+ (R07168, EC 1.5.1.54). Catalysed by methylenetetrahydrofolate reductase (NADH): metF (PJU73_02985).
* Thiamin monophosphate <=> Thiamine. Thiamin monophosphate + H2O <=> Thiamine + Orthophosphate (R02135, EC 3.1.3.100). Catalysed by ribosome biogenesis GTPase / thiamine phosphate phosphatase: rsgA (PJU73_07905).
* UDP-N-acetyl-alpha-D-glucosamine <=> UDP-2-acetamido-4-dehydro-2,6-dideoxyglucose. UDP-N-acetyl-alpha-D-glucosamine <=> UDP-2-acetamido-4-dehydro-2,6-dideoxyglucose + H2O (R10266, EC 4.2.1.135). Catalysed by UDP-N-acetylglucosamine 4,6-dehydratase: PJU73_06325.
* L-Threonine <=> 2-Oxobutanoate. L-Threonine <=> 2-Oxobutanoate + Ammonia (R00996, EC 4.3.1.19). Catalysed by threonine dehydratase: ilvA (PJU73_04405).
* 7,8-Dihydroneopterin 3'-triphosphate <=> 6-Pyruvoyltetrahydropterin. 7,8-Dihydroneopterin 3'-triphosphate <=> 6-Pyruvoyltetrahydropterin + Triphosphate (R04286, EC 4.2.3.12). Catalysed by 6-pyruvoyltetrahydropterin/6-carboxytetrahydropterin synthase: queD.
* Ammonia <=> L-Glutamine. ATP + L-Glutamate + Ammonia <=> ADP + Orthophosphate + L-Glutamine (R00253, EC 6.3.1.2). Catalysed by glutamine synthetase: glnA (PJU73_00945).
* (2R)-3-Sulfolactate <=> 3-Sulfopyruvate. (2R)-3-Sulfolactate + NAD+ <=> 3-Sulfopyruvate + NADH + H+ (R07136, EC 1.1.1.37). Catalysed by malate dehydrogenase: PJU73_01585.
* Reduced FMN <=> FMN. Reduced FMN + NAD+ <=> FMN + NADH + H+ (R05705, EC 1.5.1.36). Catalysed by flavin reductase (NADH): hpaC (PJU73_06770).
* L-Serine <=> Pyruvate. L-Serine <=> Pyruvate + Ammonia (R00220, EC 4.3.1.17, 4.3.1.19). Catalysed by L-serine dehydratase: PJU73_04115; threonine dehydratase: ilvA.
* 8-Amino-7-(carboxyamino)nonanoate <=> Dethiobiotin. 8-Amino-7-(carboxyamino)nonanoate + ATP <=> Dethiobiotin + ADP + Orthophosphate (R12934, EC 6.3.3.3). Catalysed by dethiobiotin synthetase: bioD.
* UDP-N-acetyl-alpha-D-glucosamine <=> UDP-N-acetyl-2-amino-2-deoxy-D-glucuronate. UDP-N-acetyl-alpha-D-glucosamine + 2 NAD+ + H2O <=> UDP-N-acetyl-2-amino-2-deoxy-D-glucuronate + 2 NADH + 2 H+ (R00421, EC 1.1.1.136). Catalysed by UDP-N-acetyl-D-glucosamine dehydrogenase: PJU73_06295.
* S-Adenosyl-L-methionine <=> S-Adenosyl-L-homocysteine. S-Adenosyl-L-methionine + DNA cytosine <=> S-Adenosyl-L-homocysteine + 5-Methylcytosine in DNA (R04858, EC 2.1.1.37). Catalysed by DNA (cytosine-5)-methyltransferase 1: PJU73_03265.
* 1D-myo-Inositol 3-phosphate <=> myo-Inositol. 1D-myo-Inositol 3-phosphate + H2O <=> myo-Inositol + Orthophosphate (R01187, EC 3.1.3.25). Catalysed by myo-inositol-1(or 4)-monophosphatase: PJU73_02520, PJU73_09465.
* gamma-Glutamyl-gamma-aminobutyraldehyde <=> 4-(L-gamma-Glutamylamino)butanoate. gamma-Glutamyl-gamma-aminobutyraldehyde + NAD+ + H2O <=> 4-(L-gamma-Glutamylamino)butanoate + NADH + H+ (R07417, EC 1.2.1.99). Catalysed by 4-(gamma-glutamylamino)butanal dehydrogenase: PJU73_00920.
* gamma-Glutamyl-gamma-aminobutyraldehyde <=> 4-(L-gamma-Glutamylamino)butanoate. gamma-Glutamyl-gamma-aminobutyraldehyde + NADP+ + H2O <=> 4-(L-gamma-Glutamylamino)butanoate + NADPH + H+ (R07418, EC 1.2.1.99). Catalysed by 4-(gamma-glutamylamino)butanal dehydrogenase: PJU73_00920.
* (S)-Malate <=> Pyruvate + CO2. (S)-Malate + NADP+ <=> Pyruvate + CO2 + NADPH + H+ (R00216, EC 1.1.1.40). Catalysed by malate dehydrogenase (oxaloacetate-decarboxylating)(NADP+): PJU73_03465.
* 1-Acyl-sn-glycerol 3-phosphate <=> Phosphatidate. Phosphatidate + CoA <=> 1-Acyl-sn-glycerol 3-phosphate + Acyl-CoA (R02241, EC 2.3.1.51). Catalysed by 1-acyl-sn-glycerol-3-phosphate acyltransferase: PJU73_04875, PJU73_06720.
* (S)-1-Pyrroline-5-carboxylate <=> L-Proline. L-Proline + NAD+ <=> (S)-1-Pyrroline-5-carboxylate + NADH + H+ (R01248, EC 1.5.1.2). Catalysed by pyrroline-5-carboxylate reductase: proC.
* Prephenate <=> L-Arogenate. Oxaloacetate + L-Arogenate <=> L-Aspartate + Prephenate (R01731, EC 2.6.1.57). Catalysed by aromatic-amino-acid transaminase: PJU73_01260.
* L-Arogenate <=> L-Phenylalanine. L-Arogenate <=> L-Phenylalanine + H2O + CO2 (R00691, EC 4.2.1.51). Catalysed by chorismate mutase / prephenate dehydratase: pheA.
* Betaine aldehyde <=> Betaine. Betaine aldehyde + NAD+ + H2O <=> Betaine + NADH + 2 H+ (R02565, EC 1.2.1.8). Catalysed by betaine-aldehyde dehydrogenase: PJU73_04825.
* Betaine aldehyde <=> Betaine. Betaine aldehyde + NADP+ + H2O <=> Betaine + NADPH + 2 H+ (R02566, EC 1.2.1.8). Catalysed by betaine-aldehyde dehydrogenase: PJU73_04825.
* D-Glucose 1-phosphate <=> D-Glucose 6-phosphate (R08639, EC 5.4.2.2). Catalysed by phosphomannomutase / phosphoglucomutase: PJU73_03550.
* Hexadecanoic acid <=> Palmitoyl-CoA. ATP + Hexadecanoic acid + CoA <=> AMP + Palmitoyl-CoA + Diphosphate (R01280, EC 6.2.1.3). Catalysed by long-chain-fatty-acid---CoA ligase: PJU73_01835, PJU73_02360.
* Ubiquinone + NADH + H+ => Ubiquinol + NAD+. Ubiquinone + NADH + H+ + 4 H+ <=> Ubiquinol + NAD+ + 4 H+ (R11945, EC 7.1.1.2). Catalysed by NADH-quinone oxidoreductase subunit A: PJU73_07880; NADH-quinone oxidoreductase subunit B: PJU73_07875; NADH-quinone oxidoreductase subunit C: PJU73_07870; NADH-quinone oxidoreductase subunit D: nuoD (PJU73_07865); NADH-quinone oxidoreductase subunit E: nuoE (PJU73_07860); NADH-quinone oxidoreductase subunit F: PJU73_04740, nuoF (PJU73_07845); NADH-quinone oxidoreductase subunit G: nuoG (PJU73_07835); NADH-quinone oxidoreductase subunit H: nuoH (PJU73_07830); NADH-quinone oxidoreductase subunit I: nuoI (PJU73_07825); NADH-quinone oxidoreductase subunit J: PJU73_07820; NADH-quinone oxidoreductase subunit K: nuoK (PJU73_07815); NADH-quinone oxidoreductase subunit L: nuoL (PJU73_07805); NADH-quinone oxidoreductase subunit M: PJU73_07800; NADH-quinone oxidoreductase subunit N: nuoN (PJU73_07795).
* D-Ribose 5-phosphate <=> 5-Phospho-alpha-D-ribose 1-diphosphate. ATP + D-Ribose 5-phosphate <=> AMP + 5-Phospho-alpha-D-ribose 1-diphosphate (R01049, EC 2.7.6.1). Catalysed by ribose-phosphate pyrophosphokinase: PJU73_03165.
* 2-Oxoadipate <=> Glutaryl-CoA. 2-Oxoadipate + CoA + NAD+ <=> Glutaryl-CoA + CO2 + NADH + H+ (R01933, EC 1.2.1.-). Catalysed by dihydrolipoyl dehydrogenase: lpdA, PJU73_04865; 2-oxoglutarate dehydrogenase E2 component (dihydrolipoamide succinyltransferase): odhB.
* Malonyl-[acyl-carrier protein] + Hexadecanoyl-[acp] <=> 3-Oxostearoyl-[acp]. Hexadecanoyl-[acp] + Malonyl-[acyl-carrier protein] <=> 3-Oxostearoyl-[acp] + Acyl-carrier protein + CO2 (R07762, EC 2.3.1.179, 2.3.1.41). Catalysed by 3-oxoacyl-[acyl-carrier-protein] synthase I: PJU73_02680; 3-oxoacyl-[acyl-carrier-protein] synthase II: PJU73_02695, fabF.
* 3-Oxostearoyl-[acp] <=> (3R)-3-Hydroxyoctadecanoyl-[acyl-carrier protein]. 3-Oxostearoyl-[acp] + NADPH + H+ <=> (3R)-3-Hydroxyoctadecanoyl-[acyl-carrier protein] + NADP+ (R07763, EC 1.1.1.100). Catalysed by 3-oxoacyl-[acyl-carrier protein] reductase: fabG.
* (3R)-3-Hydroxyoctadecanoyl-[acyl-carrier protein] <=> (2E)-Octadecenoyl-[acp]. (3R)-3-Hydroxyoctadecanoyl-[acyl-carrier protein] <=> (2E)-Octadecenoyl-[acp] + H2O (R07764, EC 2.3.1.-, 4.2.1.-). Catalysed by 3-hydroxyacyl-[acyl-carrier-protein] dehydratase: fabZ.
* (2E)-Octadecenoyl-[acp] <=> Octadecanoyl-[acyl-carrier protein]. (2E)-Octadecenoyl-[acp] + NADH + H+ <=> Octadecanoyl-[acyl-carrier protein] + NAD+ (R07765, EC 1.3.1.9). Catalysed by enoyl-[acyl-carrier protein] reductase I: fabI.
* CoA <=> Acyl-carrier protein. CoA + Apo-[acyl-carrier protein] <=> Adenosine 3',5'-bisphosphate + Acyl-carrier protein (R01625, EC 2.7.8.7). Catalysed by holo-[acyl-carrier protein] synthase: acpS (PJU73_00780).
* 3-Oxopropanoate <=> beta-Alanine. beta-Alanine + 2-Oxoglutarate <=> 3-Oxopropanoate + L-Glutamate (R00908, EC 2.6.1.19). Catalysed by 4-aminobutyrate aminotransferase: gabT; 4-aminobutyrate aminotransferase / (S)-3-amino-2-methylpropionate transaminase / 5-aminovalerate transaminase: gabT.
* Fumarate <=> L-Aspartate. L-Aspartate <=> Fumarate + Ammonia (R00490, EC 4.3.1.1). Catalysed by aspartate ammonia-lyase: aspA (PJU73_03570).
* L-Glutamate <=> L-Glutamine. L-Glutamine + H2O <=> L-Glutamate + Ammonia (R00256, EC 6.3.5.5). Catalysed by carbamoyl-phosphate synthase large subunit: carB; carbamoyl-phosphate synthase small subunit: carA.
* L-Glutamate <=> D-Glutamate (R00260, EC 5.1.1.3). Catalysed by glutamate racemase: murI (PJU73_00055).
* L-Glutamate <=> (S)-1-Pyrroline-5-carboxylate. (S)-1-Pyrroline-5-carboxylate + NAD+ + 2 H2O <=> L-Glutamate + NADH + H+ (R00707, EC 1.2.1.88). Catalysed by RHH-type transcriptional regulator, proline utilization regulon repressor / proline dehydrogenase / delta 1-pyrroline-5-carboxylate dehydrogenase: putA.
* 2-Oxoglutarate <=> L-Glutamate. L-Glutamate + NAD+ + H2O <=> 2-Oxoglutarate + Ammonia + NADH + H+ (R00243, EC 1.4.1.2). Catalysed by glutamate dehydrogenase: PJU73_06265.
* (4R)-4-Hydroxy-2-oxoglutarate <=> L-erythro-4-Hydroxyglutamate. L-erythro-4-Hydroxyglutamate + 2-Oxoglutarate <=> (4R)-4-Hydroxy-2-oxoglutarate + L-Glutamate (R05052, EC 2.6.1.1). Catalysed by aspartate aminotransferase: PJU73_02035.
* L-erythro-4-Hydroxyglutamate <=> L-1-Pyrroline-3-hydroxy-5-carboxylate. L-1-Pyrroline-3-hydroxy-5-carboxylate + NAD+ + 2 H2O <=> L-erythro-4-Hydroxyglutamate + NADH + H+ (R04444, EC 1.2.1.88). Catalysed by RHH-type transcriptional regulator, proline utilization regulon repressor / proline dehydrogenase / delta 1-pyrroline-5-carboxylate dehydrogenase: putA.
* L-erythro-4-Hydroxyglutamate <=> L-1-Pyrroline-3-hydroxy-5-carboxylate. L-1-Pyrroline-3-hydroxy-5-carboxylate + NADP+ + 2 H2O <=> L-erythro-4-Hydroxyglutamate + NADPH + H+ (R04445, EC 1.2.1.88). Catalysed by RHH-type transcriptional regulator, proline utilization regulon repressor / proline dehydrogenase / delta 1-pyrroline-5-carboxylate dehydrogenase: putA.
* L-erythro-4-Hydroxyglutamate <=> L-4-Hydroxyglutamate semialdehyde. L-erythro-4-Hydroxyglutamate + NADH + H+ <=> L-4-Hydroxyglutamate semialdehyde + NAD+ + H2O (R05051, EC 1.2.1.88). Catalysed by RHH-type transcriptional regulator, proline utilization regulon repressor / proline dehydrogenase / delta 1-pyrroline-5-carboxylate dehydrogenase: putA.
* Pyruvate <=> Acetyl-CoA. Pyruvate + CoA + NAD+ <=> Acetyl-CoA + CO2 + NADH + H+ (R00209, EC 1.2.1.104). Catalysed by pyruvate dehydrogenase E1 component: aceE (PJU73_03290); dihydrolipoyl dehydrogenase: lpdA, PJU73_04865; pyruvate dehydrogenase E2 component (dihydrolipoyllysine-residue acetyltransferase): aceF (PJU73_03295).
* Pyruvate <=> (R)-Lactate. (R)-Lactate + NAD+ <=> Pyruvate + NADH + H+ (R00704, EC 1.1.1.28). Catalysed by D-lactate dehydrogenase (quinone): dld (PJU73_03490).
* L-Cysteate <=> 3-Sulfopyruvate. L-Cysteate + 2-Oxoglutarate <=> 3-Sulfopyruvate + L-Glutamate (R02433, EC 2.6.1.1). Catalysed by aspartate aminotransferase: PJU73_02035.
* D-Alanine <=> D-Alanyl-D-alanine. ATP + 2 D-Alanine <=> ADP + Orthophosphate + D-Alanyl-D-alanine (R01150, EC 6.3.2.4). Catalysed by D-alanine-D-alanine ligase: PJU73_06795.
* 3-Sulfinylpyruvate <=> 3-Sulfino-L-alanine. 3-Sulfino-L-alanine + 2-Oxoglutarate <=> 3-Sulfinylpyruvate + L-Glutamate (R02619, EC 2.6.1.1). Catalysed by aspartate aminotransferase: PJU73_02035.
* L-Cysteine + [Enzyme]-cysteine <=> [Enzyme]-S-sulfanylcysteine. [Enzyme]-cysteine + L-Cysteine <=> [Enzyme]-S-sulfanylcysteine + L-Alanine (R07460, EC 2.8.1.7). Catalysed by cysteine desulfurase: PJU73_03410.
* Pyruvate <=> (R)-Lactate. (R)-Lactate + Quinone <=> Pyruvate + Hydroquinone (R11591, EC 1.1.5.12). Catalysed by D-lactate dehydrogenase (quinone): dld.
* Mercaptopyruvate <=> L-Cysteine. L-Cysteine + 2-Oxoglutarate <=> Mercaptopyruvate + Glutamate (R00896, EC 2.6.1.1). Catalysed by aspartate aminotransferase: PJU73_02035.
* Phosphoenolpyruvate <=> Pyruvate. Nucleoside triphosphate + Pyruvate <=> NDP + Phosphoenolpyruvate (R02320, EC 2.7.1.40). Catalysed by pyruvate kinase: pyk.
* Glyoxylate <=> Glycolate. Glycolate + NAD+ <=> Glyoxylate + NADH + H+ (R00717, EC 1.1.1.29). Catalysed by glycerate dehydrogenase: PJU73_08165.
* 2-Oxoglutarate <=> Succinyl-CoA. 2-Oxoglutarate + CoA + NAD+ <=> Succinyl-CoA + CO2 + NADH + H+ (R08549, EC 1.2.1.105). Catalysed by 2-oxoglutarate dehydrogenase E1 component: PJU73_05815; dihydrolipoyl dehydrogenase: lpdA, PJU73_04865; 2-oxoglutarate dehydrogenase E2 component (dihydrolipoamide succinyltransferase): odhB.
* (S)-3-Hydroxyisobutyrate <=> (S)-Methylmalonate semialdehyde. (S)-3-Hydroxyisobutyrate + NAD+ <=> (S)-Methylmalonate semialdehyde + NADH + H+ (R05066, EC 1.1.1.31). Catalysed by 3-hydroxyisobutyrate dehydrogenase: PJU73_06035.
* (S)-Methylmalonate semialdehyde <=> L-3-Aminoisobutanoate. L-3-Aminoisobutanoate + 2-Oxoglutarate <=> (S)-Methylmalonate semialdehyde + L-Glutamate (R04188, EC 2.6.1.22). Catalysed by 4-aminobutyrate aminotransferase / (S)-3-amino-2-methylpropionate transaminase / 5-aminovalerate transaminase: gabT.
* (9Z,12Z,15Z)-Octadecatrienoic acid <=> Phosphatidylcholine. Phosphatidylcholine + H2O <=> 1-Acyl-sn-glycero-3-phosphocholine + (9Z,12Z,15Z)-Octadecatrienoic acid (R07859, EC 3.1.1.4). Catalysed by phospholipase A1/A2: PJU73_00745.
* (9Z,12Z,15Z)-Octadecatrienoic acid <=> Phosphatidylcholine. Phosphatidylcholine + H2O <=> 2-Acyl-sn-glycero-3-phosphocholine + (9Z,12Z,15Z)-Octadecatrienoic acid (R07860, EC 3.1.1.32). Catalysed by phospholipase A1/A2: PJU73_00745.
* D-Phenylalanine <=> Phenylpyruvate. D-Phenylalanine + H2O + Quinone <=> Phenylpyruvate + Ammonia + Hydroquinone (R01374, EC 1.4.5.1). Catalysed by D-amino-acid dehydrogenase: PJU73_00830.
* 3-Fumarylpyruvate <=> Fumarate + Pyruvate. 3-Fumarylpyruvate + H2O <=> Fumarate + Pyruvate (R01085, EC 3.7.1.20). Catalysed by fumarylpyruvate hydrolase: PJU73_03220.
* 4-Hydroxyphenylacetate <=> 3,4-Dihydroxyphenylacetate. 4-Hydroxyphenylacetate + Oxygen + NADH + H+ <=> 3,4-Dihydroxyphenylacetate + NAD+ + H2O (R02698, EC 1.14.14.9). Catalysed by flavin reductase (NADH): hpaC.
* GTP <=> Guanosine 3'-diphosphate 5'-triphosphate. ATP + GTP <=> AMP + Guanosine 3'-diphosphate 5'-triphosphate (R00429, EC 2.7.6.5). Catalysed by GTP pyrophosphokinase: PJU73_06670; GTP diphosphokinase / guanosine-3',5'-bis(diphosphate) 3'-diphosphatase: PJU73_05600.
* Guanosine 3'-diphosphate 5'-triphosphate <=> Guanosine 3',5'-bis(diphosphate). Guanosine 3'-diphosphate 5'-triphosphate + H2O <=> Guanosine 3',5'-bis(diphosphate) + Orthophosphate (R03409, EC 3.6.1.11, 3.6.1.40). Catalysed by exopolyphosphatase / guanosine-5'-triphosphate,3'-diphosphate pyrophosphatase: ppx (PJU73_04790).
* Guanosine 3',5'-bis(diphosphate) <=> GDP. Guanosine 3',5'-bis(diphosphate) + H2O <=> GDP + Diphosphate (R00336, EC 3.1.7.2). Catalysed by GTP diphosphokinase / guanosine-3',5'-bis(diphosphate) 3'-diphosphatase: PJU73_05600.
* GDP <=> GTP. GTP + Pyruvate <=> GDP + Phosphoenolpyruvate (R00430, EC 2.7.1.40). Catalysed by pyruvate kinase: pyk.
* GTP <=> 3',5'-Cyclic GMP. GTP <=> 3',5'-Cyclic GMP + Diphosphate (R00434, EC 4.6.1.1). Catalysed by adenylate cyclase: PJU73_08325.
* Guanine <=> GMP. GMP + Diphosphate <=> Guanine + 5-Phospho-alpha-D-ribose 1-diphosphate (R01229, EC 2.4.2.8). Catalysed by hypoxanthine phosphoribosyltransferase: PJU73_00385.
* Xanthine <=> Xanthosine 5'-phosphate. Xanthosine 5'-phosphate + Diphosphate <=> Xanthine + 5-Phospho-alpha-D-ribose 1-diphosphate (R02142, EC 2.4.2.8). Catalysed by hypoxanthine phosphoribosyltransferase: PJU73_00385.
* Xanthosine 5'-phosphate <=> Xanthosine. Xanthosine 5'-phosphate + H2O <=> Xanthosine + Orthophosphate (R02719, EC 3.1.3.5). Catalysed by 5'/3'-nucleotidase: surE.
* dGTP <=> dGMP. dGTP + H2O <=> dGMP + Diphosphate (R01855, EC 3.6.1.-). Catalysed by XTP/dITP diphosphohydrolase: rdgB (PJU73_03195).
* dGTP <=> Deoxyguanosine. dGTP + H2O <=> Deoxyguanosine + Triphosphate (R01856, EC 3.1.5.1). Catalysed by dGTPase: PJU73_02195.
* Deoxyguanosine <=> dGMP. dGMP + H2O <=> Deoxyguanosine + Orthophosphate (R01968, EC 3.1.3.5). Catalysed by 5'/3'-nucleotidase: surE.
* Dihydrofolate <=> Folate. Dihydrofolate + NAD+ <=> Folate + NADH + H+ (R02235, EC 1.5.1.3). Catalysed by dihydrofolate reductase: PJU73_08430.
* Folate <=> Tetrahydrofolate. Tetrahydrofolate + 2 NAD+ <=> Folate + 2 NADH + 2 H+ (R00937, EC 1.5.1.3). Catalysed by dihydrofolate reductase: PJU73_08430.
* Tetrahydrofolate <=> 10-Formyltetrahydrofolate. L-Methionyl-tRNA + 10-Formyltetrahydrofolate <=> Tetrahydrofolate + N-Formylmethionyl-tRNA (R03940, EC 2.1.2.9). Catalysed by methionyl-tRNA formyltransferase: fmt (PJU73_08560).
* Tetrahydrofolate <=> 5,10-Methenyltetrahydrofolate. 5'-Phosphoribosylglycinamide + 5,10-Methenyltetrahydrofolate + H2O <=> 5'-Phosphoribosyl-N-formylglycinamide + Tetrahydrofolate (R04326, EC 2.1.2.2). Catalysed by phosphoribosylglycinamide formyltransferase 1: purN.
* Folate <=> Tetrahydrofolate. Tetrahydrofolate + 2 NADP+ <=> Folate + 2 NADPH + 2 H+ (R00940, EC 1.5.1.3). Catalysed by dihydrofolate reductase: PJU73_08430.
* Dihydrofolate <=> Folate. Dihydrofolate + NADP+ <=> Folate + NADPH + H+ (R02236, EC 1.5.1.3). Catalysed by dihydrofolate reductase: PJU73_08430.
* P1,P4-Bis(5'-adenosyl)tetraphosphate <=> ADP. P1,P4-Bis(5'-adenosyl)tetraphosphate + H2O <=> 2 ADP (R00125, EC 3.6.1.41). Catalysed by bis(5'-nucleosyl)-tetraphosphatase (symmetrical): PJU73_03180.
* Adenosine <=> Adenine. Adenosine + Orthophosphate <=> Adenine + alpha-D-Ribose 1-phosphate (R01561, EC 2.4.2.1). Catalysed by purine-nucleoside/S-methyl-5'-thioadenosine phosphorylase / adenosine deaminase: pgeF.
* AMP <=> Adenine. AMP + Diphosphate <=> Adenine + 5-Phospho-alpha-D-ribose 1-diphosphate (R00190, EC 2.4.2.7). Catalysed by adenine phosphoribosyltransferase: PJU73_05585.
* ATP <=> 3',5'-Cyclic AMP. ATP <=> 3',5'-Cyclic AMP + Diphosphate (R00089, EC 4.6.1.1). Catalysed by adenylate cyclase: PJU73_08325.
* dATP <=> dADP. dATP + Pyruvate <=> dADP + Phosphoenolpyruvate (R01138, EC 2.7.1.40). Catalysed by pyruvate kinase: pyk.
* dADP <=> dAMP. ATP + dAMP <=> ADP + dADP (R01547, EC 2.7.4.3). Catalysed by adenylate kinase: adk.
* dAMP <=> Deoxyadenosine. dAMP + H2O <=> Deoxyadenosine + Orthophosphate (R02088, EC 3.1.3.5). Catalysed by 5'/3'-nucleotidase: surE.
* L-Methionine <=> L-Methionine S-oxide. L-Methionine + Thioredoxin disulfide + H2O <=> L-Methionine S-oxide + Thioredoxin (R02025, EC 1.8.4.14). Catalysed by L-methionine (R)-S-oxide reductase: PJU73_00255.
* 1-(5'-Phosphoribosyl)-5-amino-4-imidazolecarboxamide <=> 5-Amino-4-imidazolecarboxyamide. 1-(5'-Phosphoribosyl)-5-amino-4-imidazolecarboxamide + Diphosphate <=> 5-Amino-4-imidazolecarboxyamide + 5-Phospho-alpha-D-ribose 1-diphosphate (R04378, EC 2.4.2.7). Catalysed by adenine phosphoribosyltransferase: PJU73_05585.
